TorientalisShintoku (maureencarey/paradigm): Tyrosine, Tryptophan, and Phenylalanine Metabolism
Organism: an organism or community that the file does not name
18 reactions and 2 genes.
The model file names no subsystems; reactions are grouped by the subsystem or pathway that their identifiers have in BiGG, VMH, KEGG or MetaCyc, so a group may be only a fragment of its pathway.

reaction | equation | compartment | EC | gene rule | PMID
N formyltyrosine oxidase | 2 N Formyl L tyrosine + H+ + NADPH -> N N bisformyl dityrosine + NADP+ | cytosol | - | TOT_030000772-t26_1-p1 | -
Anthranilate phosphoribosyltransferase | Anthranilate + 5-Phospho-alpha-D-ribose 1-diphosphate -> Diphosphate + N-(5-Phospho-D-ribosyl)anthranilate | cytosol | 2.4.2.18 | - | -
Phosphoribosylanthranilate isomerase (irreversible) | N-(5-Phospho-D-ribosyl)anthranilate -> 1-(2-Carboxyphenylamino)-1-deoxy-D-ribulose 5-phosphate | cytosol | 5.3.1.24 | - | -
Indole-3-glycerol-phosphate synthase | 1-(2-Carboxyphenylamino)-1-deoxy-D-ribulose 5-phosphate + H+ -> C'-(3-Indolyl)-glycerol 3-phosphate + CO2 + H2O | cytosol | 4.1.1.48 | - | -
Tryptophan synthase (indoleglycerol phosphate) | C'-(3-Indolyl)-glycerol 3-phosphate + L-Serine -> Glyceraldehyde 3-phosphate + H2O + L-Tryptophan | cytosol | 4.2.1.20 | - | -
3-deoxy-D-arabino-heptulosonate 7-phosphate synthetase | D-Erythrose 4-phosphate + H2O + Phosphoenolpyruvate -> 2-Dehydro-3-deoxy-D-arabino-heptonate 7-phosphate + Phosphate | cytosol | 2.5.1.54 | - | -
3-dehydroquinate synthase | 2-Dehydro-3-deoxy-D-arabino-heptonate 7-phosphate -> 3-Dehydroquinate + Phosphate | cytosol | 4.2.3.4 | - | -
3-dehydroquinate dehydratase, irreversible | 3-Dehydroquinate -> 3-Dehydroshikimate + H2O | cytosol | 4.2.1.10 | - | -
Shikimate dehydrogenase | 3-Dehydroshikimate + H+ + NADPH <-> NADP+ + Shikimate | cytosol | 1.1.1.282, 1.1.1.25 | - | -
Shikimate kinase | ATP + Shikimate -> ADP + H+ + Shikimate 5-phosphate | cytosol | 2.7.1.71 | - | -
3-phosphoshikimate 1-carboxyvinyltransferase | Phosphoenolpyruvate + Shikimate 5-phosphate <-> 5-O-(1-Carboxyvinyl)-3-phosphoshikimate + Phosphate | cytosol | 2.5.1.19 | - | -
Chorismate synthase | 5-O-(1-Carboxyvinyl)-3-phosphoshikimate -> Chorismate + Phosphate | cytosol | 4.2.3.5 | - | -
Chorismate mutase | Chorismate -> Prephenate | cytosol | 5.4.99.5 | - | -
Prephenate dehydratase | H+ + Prephenate -> CO2 + H2O + Phenylpyruvate | cytosol | 4.2.1.91, 4.2.1.51 | - | -
Prephenate dehydrogenase  NADP | NADP+ + Prephenate -> 3-(4-Hydroxyphenyl)pyruvate + CO2 + NADPH | cytosol | 1.3.1.13 | - | -
Tyrosine transaminase  irreversible | 3-(4-Hydroxyphenyl)pyruvate + L-Glutamate -> 2-Oxoglutarate + L-Tyrosine | cytosol | 2.6.1.9, 2.6.1.5, 2.6.1.57, 2.6.1.1 | TOT_020000031-t26_1-p1 | -
Tyrosine transaminase | 2-Oxoglutarate + L-Tyrosine -> 3-(4-Hydroxyphenyl)pyruvate + L-Glutamate | cytosol | 2.6.1.9, 2.6.1.5, 2.6.1.57, 2.6.1.1 | TOT_020000031-t26_1-p1 | -
Phenylalanine transaminase | 2-Oxoglutarate + L-Phenylalanine -> L-Glutamate + Phenylpyruvate | cytosol | 2.6.1.58, 2.6.1.57, 2.6.1.9, 2.6.1.5, 2.6.1.42, 2.6.1.1 | TOT_020000031-t26_1-p1 | -

Genes: TOT_030000772-t26_1-p1, TOT_020000031-t26_1-p1